Transport Inner Membrane in an organism or community that the file does not name
Subsystem of 122 (SBRG/bigg_models), a genome-scale metabolic model of an organism or community that the file does not name. It holds 6 reactions and 3 genes.

- L-tartrate [periplasm] <=> L-tartrate [cytosol]. Tartrate facilitated transport periplasm, no gene assigned.
- Aminoimidazole-riboside [periplasm] <=> Aminoimidazole-riboside [cytosol]. Aminoimidazole riboside facilitated transport periplasm, no gene assigned.
- ATP [cytosol] + L-Cystine [periplasm] + H2O [cytosol] => Phosphate [cytosol] + ADP [cytosol] + H+ [cytosol] + L-Cystine [cytosol]. L cystine uptake via ABC system periplasm (EC 3.6.3.21), no gene assigned.
- 2-Deoxy-D-ribose [periplasm] + H+ [periplasm] <=> H+ [cytosol] + 2-Deoxy-D-ribose [cytosol]. Deoxy D ribose transport via proton symport periplasm, encoded by EC042_4754.
- 2 H+ [periplasm] + Oxaloacetate [periplasm] => Oxaloacetate [cytosol] + 2 H+ [cytosol]. Oxaloacetate transport via proton symport 2 H  periplasm, encoded by EC042_3828.
- 4-Hydroxyphenylacetate [periplasm] + H+ [periplasm] => H+ [cytosol] + 4-Hydroxyphenylacetate [cytosol]. 4 hydroxyphenylacetate transport in via proton symport periplasm, encoded by EC042_4656.

Genes: EC042_4754, EC042_3828, EC042_4656